One subsystem of 598550.0 (lanl/friendlyNets), a genome-scale metabolic model of Pseudomonas sp. ICMP 17674: 6 reactions and 5 genes.
The model file names no subsystems; reactions are grouped by the subsystem or pathway that their identifiers have in BiGG, VMH, KEGG or MetaCyc, so a group may be only a fragment of its pathway.

- 2-Octaprenyl-3-methyl-5-hydroxy-6-methoxy-1,4-benzoquinol + S-Adenosyl-L-methionine ⇌ S-Adenosyl-homocysteine + H+ + Ubiquinol-8 in the cytosol. 5-demethylubiquinone-8 methyltransferase (EC 2.1.1.64), encoded by WP_003172645.1.
- 2-Octaprenyl-6-methoxy-1,4-benzoquinol + S-Adenosyl-L-methionine ⇌ 2-Octaprenyl3-methyl-6-methoxy- 1,4-benzoquinol + S-Adenosyl-homocysteine + H+ in the cytosol. 2-Octaprenyl-6-methoxy-benzoquinol methylase (EC 2.1.1.201), encoded by WP_003209306.1.
- O2 + 2-Octaprenyl3-methyl-6-methoxy- 1,4-benzoquinol + A(H2) → H2O + 2-Octaprenyl-3-methyl-5-hydroxy-6-methoxy-1,4-benzoquinone + an oxidized electron carrier in the cytosol. 2-octaprenyl-3-methyl-6-methoxy-1,4-benzoquinol hydroxylase (EC 1.14.-.-, 1.14.99.60), no gene assigned.
- H2O + GTP → Formate + H+ + 7,8-Dihydroneopterin 3'-triphosphate in the cytosol. GTP 7,8-8,9-dihydrolase (EC 3.5.4.16), encoded by WP_057440723.1 or WP_057436461.1 or WP_271043578.1.
- 1-4-Dihydroxy-2-naphthoate + Farnesylfarnesylgeraniol → CO2 + PPi + 2-Demethylmenaquinol 8 in the cytosol. 1,4-dihydroxy-2-naphthoate octaprenyltransferase (EC 2.5.1.74), no gene assigned.
- NADPH + O2 + H+ + 2-Octaprenyl-6-methoxyphenol → H2O + NADP + 2-Octaprenyl-6-methoxy-1,4-benzoquinol in the cytosol. 2-OCTAPRENYL-6-METHOXYPHENOL-HYDROX-RXN (EC 1.14.13.-), no gene assigned.

Genes: WP_003172645.1, WP_057440723.1, WP_057436461.1, WP_271043578.1, WP_003209306.1

Subsystem: superpathway of chorismate metabolism